Lahtvee2016 - Automatically generated model for S. cerevisiae - osmo600_2 (BioModels MODEL1511100016): Cysteine metabolism
Organism: Saccharomyces cerevisiae
9 reactions.

- ADP + sulfate => 5'-adenylyl sulfate + phosphate in the cytosol. ADP-sulfurylase (EC 2.7.7.5), no gene assigned.
- 5'-adenylyl sulfate + ATP => ADP + 3'-phospho-5'-adenylyl sulfate in the cytosol. Adenylyl-sulfate kinase (EC 2.7.1.25), no gene assigned.
- 3'-phospho-5'-adenylyl sulfate + reduced thioredoxin => adenosine 3',5'-bisphosphate + sulfite + oxidized thioredoxin in the cytosol. Phosphoadenosine phosphosulfate reductase (EC 1.8.4.8), no gene assigned.
- adenosine 3',5'-bisphosphate + H2O => AMP + phosphate in the cytosol. 3'(2'),5'-bisphosphate nucleotidase (EC 3.1.3.7), no gene assigned.
- 3 NADPH + sulfite <=> 3 NADP(+) + H2S + 3 H2O in the cytosol. Sulfite reductase [NADPH] subunit beta (EC 1.8.1.2), no gene assigned.
- O-acetyl-L-serine + H2S => acetate + L-cysteine in the cytosol. Putative cysteine synthase (EC 2.5.1.47), no gene assigned.
- acetyl-CoA + L-homoserine <=> CoA + O-acetyl-L-homoserine in the cytosol. Homoserine O-acetyltransferase (EC 2.3.1.31), no gene assigned.
- ATP + sulfate => 5'-adenylyl sulfate + diphosphate in the cytosol. Sulfate adenylyltransferase (EC 2.7.7.4), no gene assigned.
- acetyl-CoA + L-serine => CoA + O-acetyl-L-serine in the cytosol. Serine transacetylase (EC 2.3.1.30), no gene assigned.